One subsystem of SRR9220057.asm1 (Gibbons-Lab/2021_microbiome_course_data), a genome-scale metabolic model of an organism or community that the file does not name: 11 reactions and 23 genes.
The model file names no subsystems; reactions are grouped by the subsystem or pathway that their identifiers have in BiGG, VMH, KEGG or MetaCyc, so a group may be only a fragment of its pathway.

1. Alanine racemase, EC 5.1.1.1
   L-Alanine <=> D-Alanine  (cytosol)
   Genes: k141_175_25 or k141_796_20 or k141_99_23

2. D-Amino acid dehydrogenase, EC 1.4.99.1
   D-Alanine + Flavin adenine dinucleotide oxidized + H2O => Flavin adenine dinucleotide reduced + Ammonium + Pyruvate  (cytosol)
   Genes: k141_99_22

3. L-alanine transaminase, EC 2.6.1.2
   2-Oxoglutarate + L-Alanine <=> L-Glutamate + Pyruvate  (cytosol)
   Genes: k141_1155_103 or k141_1438_3 or k141_1656_4 or k141_2306_27

4. Aspartate transaminase, EC 2.6.1.1
   2-Oxoglutarate + L-Aspartate <=> L-Glutamate + Oxaloacetate  (cytosol)
   Genes: k141_1155_103 or k141_1438_3 or k141_1656_4 or k141_2306_27 or k141_2647_75 or k141_2666_28 or k141_796_19 or k141_98_20

5. L-asparaginase, EC 3.5.1.1, 3.5.1.38, 3.5.5.4
   L-Asparagine + H2O => L-Aspartate + Ammonium  (periplasm)
   Genes: k141_1291_3 or k141_175_34

6. Aspartate racemase, EC 5.1.1.13
   D-Aspartate <=> L-Aspartate  (cytosol)
   Genes: k141_2834_34

7. Asparagine synthase (glutamine-hydrolysing), EC 6.3.5.4
   L-Aspartate + ATP + L-Glutamine + H2O => AMP + L-Asparagine + L-Glutamate + H+ + Diphosphate  (cytosol)
   Genes: k141_1614_9 or k141_2730_28 or k141_2980_1

8. L-asparaginase, EC 3.5.1.1, 3.5.1.38, 3.5.5.4
   L-Asparagine + H2O => L-Aspartate + Ammonium  (cytosol)
   Genes: k141_1291_3 or k141_1614_9 or k141_175_34 or k141_2522_51 or k141_376_75

9. Asparagine synthetase, EC 6.3.1.1, 6.3.5.4
   L-Aspartate + ATP + Ammonium => AMP + L-Asparagine + H+ + Diphosphate  (cytosol)
   Genes: k141_101_3 or k141_175_34 or k141_2730_28

10. L-aspartate oxidase, EC 1.4.3.16, 1.4.3.2
   L-Aspartate + H2O + O2 => Hydrogen peroxide + Ammonium + Oxaloacetate  (cytosol)
   Genes: k141_2900_55

11. L-aspartase, EC 4.3.1.1
   L-Aspartate => Fumarate + Ammonium  (cytosol)
   Genes: k141_1766_77

Subsystem: Alanine and Aspartate Metabolism